SRR9274879.asm1 (Gibbons-Lab/2021_microbiome_course_data): Membrane Lipid Metabolism
Organism: an organism or community that the file does not name
7 reactions and 4 genes.
The model file names no subsystems; reactions are grouped by the subsystem or pathway that their identifiers have in BiGG, VMH, KEGG or MetaCyc, so a group may be only a fragment of its pathway.

- Acetyl-CoA + Hexanoyl-CoA (n-C6:0CoA) <=> 3-Oxooctanoyl-CoA + CoA in the cytosol. Acetyl-CoA C-acyltransferase (hexanoyl-CoA) (r) (EC 2.3.1.9), no gene assigned.
- Acetyl-CoA + ATP + Bicarbonate => ADP + H+ + Malonyl CoA + Phosphate in the cytosol. Acetyl-CoA carboxylase (EC 6.4.1.2), encoded by k141_47_2 or k141_85_45 or (k141_47_2 and k141_85_45).
- Acyl carrier protein + Malonyl CoA <=> CoA + Malonyl-[acyl-carrier protein] in the cytosol. Malonyl-CoA-ACP transacylase (EC 2.3.1.-, 2.3.1.0, 2.3.1.39, 2.3.1.85, 2.3.1.86), encoded by k141_47_1 or (k141_32_1 and k141_47_1).
- Decanoyl-CoA (n-C10:0CoA) + FAD <=> Trans-Dec-2-enoyl-CoA + FADH2 in the cytosol. Acyl-CoA dehydrogenase (decanoyl-CoA) (EC 1.3.99.3), no gene assigned.
- FAD + Tetradecanoyl-CoA (n-C14:0CoA) <=> FADH2 + Trans-Tetradec-2-enoyl-CoA in the cytosol. Acyl-CoA dehydrogenase (tetradecanoyl-CoA) (EC 1.3.3.6, 1.3.8.7, 1.3.8.8, 1.3.8.9, 1.3.99.-, 1.3.99.3), no gene assigned.
- Tetradecenoyl-CoA (n-C14:1CoA) <=> Trans-Tetradec-2-enoyl-CoA in the cytosol. 3-cis-2-trans-enoyl-CoA isomerase (EC 5.3.3.8), no gene assigned.
- Acetyl-CoA + Oxalate <=> Acetate + Oxalyl-CoA in the cytosol. Acetyl-CoA:oxalate CoA-transferase, no gene assigned.